One subsystem of SRR9220087.asm1 (Gibbons-Lab/2021_microbiome_course_data), a genome-scale metabolic model of an organism or community that the file does not name: 12 reactions and 8 genes.
The model file names no subsystems; reactions are grouped by the subsystem or pathway that their identifiers have in BiGG, VMH, KEGG or MetaCyc, so a group may be only a fragment of its pathway.

1. FRD, EC 1.3.5.1
   FADH2 + Fumarate -> FAD + Succinate  (cytosol)
   Genes: k141_61_45
   Rhea 30343, 30344; KEGG R00408; MetaNetX MNXR99636

2. Succinyl-CoA synthetase (ADP-forming), EC 6.2.1.5
   ATP + CoA + Succinate <-> ADP + Phosphate + Succinyl-CoA  (cytosol)
   Rhea 17661, 17662; KEGG R00405; MetaNetX MNXR104635

3. Fumarate reductase
   Fumarate + Menaquinol 8 -> Menaquinone 8 + Succinate  (cytosol)
   Genes: k141_61_45
   Rhea 29215, 29216; MetaNetX MNXR99637

4. Fumarate reductase, EC 1.3.99.1
   2-Demethylmenaquinol 8 + Fumarate -> 2-Demethylmenaquinone 8 + Succinate  (cytosol)
   Genes: k141_61_45
   MetaNetX MNXR99639

5. Malate dehydrogenase, EC 1.1.1.299, 1.1.1.37
   L-Malate + NAD+ <-> H+ + NADH + Oxaloacetate  (cytosol)
   Genes: k141_74_17 or k141_9_39
   Rhea 21432, 21433; KEGG R00342; MetaNetX MNXR101439

6. Citrate synthase, EC 2.3.3.1, 2.3.3.16, 2.3.3.3
   Acetyl-CoA + H2O + Oxaloacetate -> Citrate + CoA + H+  (cytosol)
   Genes: k141_66_44
   Rhea 16845, 16846; KEGG R00351; MetaNetX MNXR96920

7. Aconitate hydratase, EC 4.2.1.3
   Citrate <-> Isocitrate  (cytosol)
   Genes: k141_61_37
   Rhea 10336, 10337; KEGG R01324; MetaNetX MNXR95384

8. Aconitase (half-reaction B, Isocitrate hydro-lyase), EC 4.2.1.3
   Cis-Aconitate + H2O <-> Isocitrate  (cytosol)
   Genes: k141_61_37
   Rhea 22144, 22145; KEGG R01900; MetaNetX MNXR95387

9. Isocitrate dehydrogenase (NADP), EC 1.1.1.42
   Isocitrate + NADP+ <-> 2-Oxoglutarate + CO2 + NADPH  (cytosol)
   Genes: k141_52_54
   Rhea 19629, 19630; KEGG R00267; MetaNetX MNXR100781

10. 2-Oxogluterate dehydrogenase, EC 1.2.1.52, 1.2.4.2, 1.8.1.4, 2.3.1.61
   2-Oxoglutarate + CoA + NAD+ -> CO2 + NADH + Succinyl-CoA  (cytosol)
   Genes: k141_35_64 or k141_58_5
   Rhea 27786, 27787; KEGG R08549; MetaNetX MNXR95655

11. Aconitase (half-reaction A, Citrate hydro-lyase), EC 4.2.1.3
   Citrate <-> Cis-Aconitate + H2O  (cytosol)
   Genes: k141_61_37
   Rhea 10228, 10229; KEGG R01325; MetaNetX MNXR95386

12. Succinate dehydrogenase, EC 1.3.5.1
   FADH2 + Fumarate -> FAD + Succinate  (cytosol)
   Genes: k141_61_45
   Rhea 30343, 30344; KEGG R00408; MetaNetX MNXR99636

Subsystem: Citric Acid Cycle